CoA synthesis in Clostridium perfringens str 13
Subsystem of AGORA2 Clostridium perfringens str 13, a genome-scale metabolic model of Clostridium perfringens str 13, version 2.01. It holds 10 reactions and 11 genes.

1. 2 dehydropantoate formaldehyde lyase 3 methyl 2 oxobutanoate forming (2DHPL)
   2-Dehydropantoate <=> 3-methyl-2-oxobutanoate + formaldehyde  (cytosol)
   Genes: CPE_RS03840

2. acyl-carrier protein synthase (ACPS1), EC 2.7.8.7
   apoprotein + CoA => acyl carrier protein + H+ + adenosine 3,5-bismonophosphate(4-)  (cytosol)
   Genes: CPE_RS01860 or (ppdK [WP_003455045.1] or CPE_RS10320)

3. 2-dehydropantoate 2-reductase (DPR), EC 1.1.1.169
   2-Dehydropantoate + H+ + NADPH => NADP+ + (R)-Pantoate  (cytosol)
   Genes: 195102.6.846.peg

4. Pantothenate Kinase (PNTK), EC 2.7.1.33
   ATP + (R)-Pantothenate => D-4-Phosphopantothenate + ADP + H+  (cytosol)
   Genes: 195102.6.2537_9.peg

5. Phosphopantothenate-Cysteine Ligase (PPNCL3), EC 6.3.2.-, 6.3.2.5
   D-4-Phosphopantothenate + ATP + L-cysteine => N-((R)-4-Phosphopantothenoyl)-L-cysteine + AMP + H+ + Diphosphate  (cytosol)
   Genes: CPE_RS08985

6. Phosphopantothenoylcysteine Decarboxylase (PPCDC), EC 4.1.1.36
   N-((R)-4-Phosphopantothenoyl)-L-cysteine + H+ => CO2 + Pantetheine 4-phosphate  (cytosol)
   Genes: 195102.6.1819.peg

7. Phosphopantetheine Adenylyltransferase (Ec 2.7.7.3) (PTPAT)
   ATP + H+ + Pantetheine 4-phosphate => Dephospho-CoA + Diphosphate  (cytosol)
   Genes: 195102.6.1446_16.peg or 195102.6.1802_15.peg

8. Dephospho Coenzyme A Kinase (DPCOAK), EC 2.7.1.24
   ATP + Dephospho-CoA => ADP + CoA + H+  (cytosol)
   Genes: 195102.6.2066_12.peg

9. ATP:Pantothenate 4-Phosphotransferase (r0578), EC 2.7.1.33
   ATP + pantetheine <=> ADP + H+ + Pantetheine 4-phosphate  (cytosol)
   Genes: 195102.6.2537_9.peg

10. (R)-4-Phosphopantothenate:L-Cysteine Ligase Ec:6.3.2.5 (r0671)
   D-4-Phosphopantothenate + CTP + L-cysteine => N-((R)-4-Phosphopantothenoyl)-L-cysteine + CMP + H+ + Diphosphate  (cytosol)
   Genes: 195102.6.1819.peg

Genes: CPE_RS03840, CPE_RS01860, ppdK, CPE_RS10320, 195102.6.2066_12.peg, 195102.6.846.peg, 195102.6.2537_9.peg, 195102.6.1819.peg, CPE_RS08985, 195102.6.1446_16.peg, 195102.6.1802_15.peg